One subsystem of SRR9220595.asm1 (Gibbons-Lab/2021_microbiome_course_data), a genome-scale metabolic model of an organism or community that the file does not name: 58 reactions and 52 genes.
The model file names no subsystems; reactions are grouped by the subsystem or pathway that their identifiers have in BiGG, VMH, KEGG or MetaCyc, so a group may be only a fragment of its pathway.

1. Acetylornithine deacetylase, EC 3.5.1.14, 3.5.1.16
   N2-Acetyl-L-ornithine + H2O => Acetate + Ornithine  (cytosol)
   Genes: k141_106_35 or k141_1_99

2. Ornithine carbamoyltransferase, EC 2.1.3.3
   Carbamoyl phosphate + Ornithine <=> L-Citrulline + H+ + Phosphate  (cytosol)
   Genes: k141_472_43

3. Argininosuccinate synthase, EC 6.3.4.5
   L-Aspartate + ATP + L-Citrulline => AMP + N(omega)-(L-Arginino)succinate + H+ + Diphosphate  (cytosol)
   Genes: k141_1_102 or k141_342_33

4. Argininosuccinate lyase, EC 4.3.2.1
   N(omega)-(L-Arginino)succinate <=> L-Arginine + Fumarate  (cytosol)
   Genes: k141_1_102 or k141_342_33

5. Arginine decarboxylase, EC 4.1.1.19
   L-Arginine + H+ => Agmatine + CO2  (cytosol)
   Genes: k141_429_73 or k141_584_93

6. Agmatinase, EC 3.5.3.11
   Agmatine + H2O => Putrescine + Urea  (cytosol)
   Genes: k141_429_72

7. Putrescine Transaminase, EC 2.6.1.29, 2.6.1.82
   2-Oxoglutarate + Putrescine => 4-Aminobutanal + L-Glutamate  (cytosol)
   Genes: k141_139_108 or k141_221_186

8. Aminobutyraldehyde dehydrogenase, EC 1.2.1.-, 1.2.1.19, 1.2.1.3
   4-Aminobutanal + H2O + NAD+ => 4-Aminobutanoate + 2 H+ + NADH  (cytosol)
   Genes: k141_106_17 or k141_106_73 or k141_116_24 or k141_376_6 or k141_452_13

9. 4-aminobutyrate transaminase, EC 2.6.1.19
   4-Aminobutanoate + 2-Oxoglutarate => L-Glutamate + Succinic semialdehyde  (cytosol)
   Genes: k141_106_71 or k141_221_186 or k141_745_127

10. N-acetylglutamate synthase, EC 2.3.1.1
   Acetyl-CoA + L-Glutamate => N-Acetyl-L-glutamate + CoA + H+  (cytosol)
   Genes: k141_221_38

11. Acetylglutamate kinase, EC 2.7.2.8
   N-Acetyl-L-glutamate + ATP => N-Acetyl-L-glutamyl 5-phosphate + ADP  (cytosol)
   Genes: k141_1_101

12. N-acetyl-g-glutamyl-phosphate reductase, EC 1.2.1.38
   N-Acetyl-L-glutamate 5-semialdehyde + NADP+ + Phosphate <=> N-Acetyl-L-glutamyl 5-phosphate + H+ + NADPH  (cytosol)
   Genes: k141_1_100

13. Acetylornithine transaminase, EC 2.6.1.11
   N2-Acetyl-L-ornithine + 2-Oxoglutarate <=> N-Acetyl-L-glutamate 5-semialdehyde + L-Glutamate  (cytosol)
   Genes: k141_106_71 or k141_139_108 or k141_200_22 or k141_221_186 or k141_745_127

14. N-acetylornithine deacetylase
   N-Acetyl-L-glutamate 5-semialdehyde + H2O => Acetate + L-Glutamate 5-semialdehyde  (cytosol)
   Genes: k141_1_99

15. L-glutamate 5-semialdehyde dehydratase (spontaneous)
   L-Glutamate 5-semialdehyde => 1-Pyrroline-5-carboxylate + H2O + H+  (cytosol)
   Genes: none (spontaneous)

16. 1-pyrroline-5-carboxylate dehydrogenase, EC 1.2.1.88, 1.5.1.12
   1-Pyrroline-5-carboxylate + 2 H2O + NAD+ => L-Glutamate + H+ + NADH  (cytosol)
   Genes: k141_467_11

17. Glutamate 5-kinase, EC 2.7.2.11
   ATP + L-Glutamate => ADP + L-Glutamate 5-phosphate  (cytosol)
   Genes: k141_708_4 or k141_708_5

18. Glutamate-5-semialdehyde dehydrogenase, EC 1.2.1.41
   L-Glutamate 5-phosphate + H+ + NADPH => L-Glutamate 5-semialdehyde + NADP+ + Phosphate  (cytosol)
   Genes: k141_708_4

19. Ornithine transaminase, EC 2.6.1.13
   2-Oxoglutarate + Ornithine <=> L-Glutamate 5-semialdehyde + L-Glutamate  (cytosol)
   Genes: k141_139_108 or k141_200_22 or k141_745_127

20. 2-keto-4-methylthiobutyrate transamination, EC 2.6.1.5, 2.6.1.57
   2-keto-4-methylthiobutyrate + L-Glutamate => 2-Oxoglutarate + L-Methionine  (cytosol)
   Genes: k141_46_47

21. L erythro 4 Hydroxyglutamate2 oxoglutarate aminotransferase, EC 2.6.1.23
   2-Oxoglutarate + L erythro 4 Hydroxyglutamate => 4 Hydroxy 2 oxoglutarate + L-Glutamate  (cytosol)
   Genes: k141_219_84 or k141_253_20 or k141_452_8 or k141_467_95 or k141_46_47 or k141_745_254

22. Succinylornithine transaminase, EC 2.6.1.81
   2-Oxoglutarate + N2-Succinyl-L-ornithine => L-Glutamate + N2-Succinyl-L-glutamate 5-semialdehyde  (cytosol)
   Genes: k141_200_22 or k141_745_127

23. Succinylglutamic semialdehyde dehydrogenase, EC 1.2.1.71
   H2O + NAD+ + N2-Succinyl-L-glutamate 5-semialdehyde => 2 H+ + NADH + N2-Succinyl-L-glutamate  (cytosol)
   Genes: k141_745_129

24. Succinylglutamate desuccinylase, EC 3.5.1.96
   H2O + N2-Succinyl-L-glutamate => L-Glutamate + Succinate  (cytosol)
   Genes: k141_745_131

25. Glutamate 5 semialdehyde dehydrogenase, EC 1.2.1.41
   L-Glutamate 5-phosphate + H+ + NADH => L-Glutamate 5-semialdehyde + NAD+ + Phosphate  (cytosol)
   Genes: k141_708_4

26. Pyrroline-5-carboxylate reductase, EC 1.5.1.2
   1-Pyrroline-5-carboxylate + 2 H+ + NADPH => NADP+ + L-Proline  (cytosol)
   Genes: k141_161_14

27. Proline dehydrogenase, EC 1.5.-.-, 1.5.99.8
   FAD + L-Proline => 1-Pyrroline-5-carboxylate + FADH2 + H+  (cytosol)
   Genes: k141_467_11

28. Pyrroline-5-carboxylate reductase(nadh), EC 1.5.1.2, 1.5.99.8
   1-Pyrroline-5-carboxylate + 2 H+ + NADH => NAD+ + L-Proline  (cytosol)
   Genes: k141_161_14

29. Proline dehydrogenase (q8)
   L-Proline + Ubiquinone-8 => 1-Pyrroline-5-carboxylate + H+ + Ubiquinol-8  (cytosol)
   Genes: k141_467_11

30. PROR
   L-Proline <=> D-Proline + H+  (cytosol)

31. Succinate-semialdehyde dehydrogenase (NAD), EC 1.2.1.16, 1.2.1.24
   H2O + NAD+ + Succinic semialdehyde => 2 H+ + NADH + Succinate  (cytosol)
   Genes: k141_139_155 or k141_143_67 or k141_221_187 or k141_423_10

32. Succinate-semialdehyde dehydrogenase (NADP), EC 1.2.1.16, 1.2.1.79
   H2O + NADP+ + Succinic semialdehyde => 2 H+ + NADPH + Succinate  (cytosol)
   Genes: k141_143_67 or k141_221_187 or k141_423_10 or k141_467_11

33. Spermidine synthase, EC 2.5.1.16
   S-Adenosylmethioninamine + Putrescine => 5-Methylthioadenosine + H+ + Spermidine  (cytosol)
   Genes: k141_461_161

34. Methylthioadenosine nucleosidase, EC 3.2.2.16, 3.2.2.9
   5-Methylthioadenosine + H2O => 5-Methylthio-D-ribose + Adenine  (cytosol)
   Genes: k141_461_199

35. 5-methylthioribose kinase, EC 2.7.1.100
   5-Methylthio-D-ribose + ATP => 5-Methylthio-5-deoxy-D-ribose 1-phosphate + ADP + H+  (cytosol)

36. 5-methylthioribose-1-phosphate isomerase, EC 5.3.1.23
   5-Methylthio-5-deoxy-D-ribose 1-phosphate <=> 5-Methylthio-5-deoxy-D-ribulose 1-phosphate  (cytosol)

37. 5-Methylthio-5-deoxy-D-ribulose 1-phosphate dehydratase, EC 4.2.1.109
   5-Methylthio-5-deoxy-D-ribulose 1-phosphate => 2,3-diketo-5-methylthio-1-phosphopentane + H2O  (cytosol)

38. Glutathionylspermidine synthetase, EC 6.3.1.8, 6.3.1.9
   ATP + Reduced glutathione + Spermidine => ADP + Glutathionylspermidine + H+ + Phosphate  (cytosol)
   Genes: k141_429_136

39. Glutathionylspermidine amidase, EC 3.5.1.-, 3.5.1.78
   Glutathionylspermidine + H2O => Reduced glutathione + Spermidine  (cytosol)
   Genes: k141_429_136

40. Arginine racemase
   L-Arginine <=> D-Arginine  (cytosol)
   Genes: k141_46_46

41. Arginine succinyltransferase, EC 2.3.1.109
   L-Arginine + Succinyl-CoA => CoA + H+ + N2-Succinyl-L-arginine  (cytosol)
   Genes: k141_745_128

42. Succinylarginine dihydrolase, EC 3.5.3.23
   2 H2O + 2 H+ + N2-Succinyl-L-arginine => CO2 + 2 Ammonium + N2-Succinyl-L-ornithine  (cytosol)
   Genes: k141_745_130

43. Ornithine carbamoyltransferase  catabolic
   L-Citrulline + H+ + Phosphate => Carbamoyl phosphate + Ornithine  (cytosol)
   Genes: k141_472_43

44. Ornithine Decarboxylase, EC 4.1.1.17
   H+ + Ornithine => CO2 + Putrescine  (cytosol)
   Genes: k141_429_98

45. Adenosylmethionine decarboxylase, EC 4.1.1.50
   S-Adenosyl-L-methionine + H+ => S-Adenosylmethioninamine + CO2  (cytosol)
   Genes: k141_461_160

46. Aminopeptidase (pro-gly)
   H2O + L-Prolinylglycine => Glycine + L-Proline  (cytosol)
   Genes: k141_352_169 or k141_467_91 or k141_472_49 or k141_708_10

47. Arginine decarboxylase, EC 4.1.1.19
   L-Arginine + H+ => Agmatine + CO2  (periplasm)
   Genes: k141_429_73

48. Carbamoyl-phosphate synthase (glutamine-hydrolysing), EC 6.3.5.5
   2 ATP + L-Glutamine + H2O + Bicarbonate => 2 ADP + Carbamoyl phosphate + L-Glutamate + 2 H+ + Phosphate  (cytosol)
   Genes: k141_461_75 or k141_461_76 or k141_472_36 or (k141_461_75 and k141_461_76)

49. Oxoarginine decarboxylase, EC 4.1.1.75
   2-Oxoarginine + H+ => CO2 + 4-Guanidinobutanal  (cytosol)

50. 4 Guanidinobutanoate, EC 1.2.1.54
   4-Guanidinobutanal + H2O + NAD+ => 4 Guanidinobutanoate + 2 H+ + NADH  (cytosol)
   Genes: k141_106_73

51. 4-Guanidinobutanoate amidinohydrolase, EC 3.5.3.7
   4 Guanidinobutanoate + H2O => 4-Aminobutanoate + Urea  (cytosol)
   Genes: k141_429_72

52. L hydroxyproline reductase  NAD, EC 1.5.1.12, 1.5.1.2
   L 1 Pyrroline 3 hydroxy 5 carboxylate + 2 H+ + NADH => Trans 4 Hydroxy L proline + NAD+  (cytosol)
   Genes: k141_161_14

53. L hydroxyproline reductase  NADP, EC 1.5.1.12, 1.5.1.2
   L 1 Pyrroline 3 hydroxy 5 carboxylate + 2 H+ + NADPH <=> Trans 4 Hydroxy L proline + NADP+  (cytosol)
   Genes: k141_161_14

54. Trans-4-Hydroxy-L-proline:NAD+ 5-oxidoreductase Arginine and proline metabolism EC:1.5.1.2, EC 1.5.1.12
   Trans 4 Hydroxy L proline + NAD+ <=> L 1 Pyrroline 3 hydroxy 5 carboxylate + 2 H+ + NADH  (cytosol)
   Genes: k141_467_11

55. L-1-pyrroline-3-hydroxy-5-carboxylate dehydrogenase, EC 1.2.1.88, 1.5.1.12
   L 1 Pyrroline 3 hydroxy 5 carboxylate + 2 H2O + NAD+ => L erythro 4 Hydroxyglutamate + H+ + NADH  (cytosol)
   Genes: k141_467_11

56. PY5CCR
   L 1 Pyrroline 3 hydroxy 5 carboxylate + NADH + 2 H+ => Trans 4 Hydroxy L proline + NAD+  (cytosol)
   Genes: k141_161_14

57. PY5CCR2
   L 1 Pyrroline 3 hydroxy 5 carboxylate + NADPH + 2 H+ => Trans 4 Hydroxy L proline + NADP+  (cytosol)
   Genes: k141_161_14

58. PY5CDHE
   L 1 Pyrroline 3 hydroxy 5 carboxylate + 2 H2O + NADP+ => L erythro 4 Hydroxyglutamate + H+ + NADPH  (cytosol)
   Genes: k141_467_11

Subsystem: Arginine and proline metabolism